AGORA2 Streptococcus pneumoniae SPN1041, a genome-scale metabolic model of Streptococcus pneumoniae SPN1041: subsystems with one or two reactions

- 2-Hydroxymuconate <-> 4-Oxalocrotonate in the cytosol. 4-oxalocrotonate tautomerase (EC 5.3.2.6), encoded by SPN1041_RS05980.
Subsystem: Benzoate degradation

- acyl carrier protein + Acetyl-CoA <-> Acetyl-ACP + CoA in the cytosol. Acetyl Coenzyme A Acp Transacylase (EC 2.3.1.38), encoded by SPN1041_RS05100 and SPN1041_RS05125.
- acyl carrier protein + Malonyl-CoA <-> CoA + Malonyl-[acyl-carrier protein] in the cytosol. Malonyl Coenzyme A-Acp Transacylase (EC 2.3.1.85), encoded by SPN1041_RS05115.
Subsystem: Fatty acid oxidation

- L-ascorbate-6-phosphate + H2O -> 3-keto-L-gulonate-6-phosphate + H+ in the cytosol. L-ascorbate 6-phosphate lactonase (EC 3.1.1.-), encoded by SPN1041_RS07665.
Subsystem: Ascorbate and aldarate metabolism

- L-aspartate + H+ -> beta-alanine + CO2 in the cytosol. Aspartate 1-Decarboxylase (EC 4.1.1.11, 4.1.1.15), no gene assigned.
Subsystem: Beta-alanine metabolism

- Holocarboxylase (biotin covalent bound to Lys residue of apoC) + ATP + Bicarbonate -> ADP + Carboxybiotin-carboxyl-carrier protein + H+ + phosphate in the cytosol. biotin-carboxyl-carrier-protein:carbon-dioxide ligase (ADP-forming), encoded by SPN1041_RS05130 and unknown gene and SPN1041_RS08285 and SPN1041_RS05140.
Subsystem: Biotin metabolism

- 2-Demethylmenaquinol 8 + Fumarate -> 2-Demethylmenaquinone 8 + Succinate in the cytosol. fumarate reductase (EC 1.3.99.1), no gene assigned.
Subsystem: Citric acid cycle

- dTTP + D-Glucose 1-phosphate + H+ -> dTDP-glucose(2-) + Diphosphate in the cytosol. Glucose-1-Phosphate Thymidylyltransferase (EC 2.7.7.24), encoded by SPN1041_RS04855.
- dTDP-glucose(2-) -> dTDP-4-dehydro-6-deoxy-alpha-D-glucose(2-) + H2O in the cytosol. DTDPglucose 4, 6-Dehydratase (EC 4.2.1.46), encoded by SPN1041_RS04865 or SPN1041_RS10700.
Subsystem: Nucleotide sugar metabolism

- phosphate + Sucrose <-> D-Fructose + D-Glucose 1-phosphate in the cytosol. Glucosyltransferase IV, reversible (EC 2.4.1.-), encoded by SPN1041_RS08320.
Subsystem: Lipopolysaccharide biosynthesis

- L-Glutamyl-tRNA(Glu) + H+ + NADPH -> L-Glutamate 1-semialdehyde + NADP+ + tRNA (Glu) in the cytosol. glutamyl-tRNA reductase (EC 1.2.1.70), no gene assigned.
- ATP + L-glutamate + tRNA (Glu) -> AMP + L-Glutamyl-tRNA(Glu) + Diphosphate in the cytosol. Glutamyl-tRNA synthetase (EC 6.1.1.17), encoded by SPN1041_RS11175.
Subsystem: tRNA Charging

- CO2 + H2O <-> H+ + Bicarbonate in the cytosol. Carboxylic Acid Dissociation (EC 4.2.1.1), encoded by SPN1041_RS07365.
Subsystem: Miscellaneous

- H2O + Isochorismate -> 2,3-Dihydro-2,3-dihydroxybenzoate + Pyruvate in the cytosol. isochorismatase (EC 3.3.2.1), encoded by SPN1041_RS03330.
Subsystem: Biosynthesis of siderophore group nonribosomal peptides

- H2O + Diphosphate -> H+ + 2 phosphate in the cytosol. Inorganic Diphosphatase (EC 3.6.1.1), encoded by SPN1041_RS06680.
Subsystem: Oxidative phosphorylation

- ATP + Lipoate <-> lipoyl-AMP(1-) + Diphosphate in the cytosol. RE1944 (EC 2.3.1.65), encoded by SPN1041_RS03980.
Subsystem: Lipoate metabolism

- 2 H+ + 2 superoxide -> Hydrogen peroxide + O2 in the cytosol. Superoxide Dismutase (EC 1.15.1.1), encoded by SPN1041_RS01425.
- Hydrogen peroxide + Reduced thioredoxin -> 2 H2O + Oxidized thioredoxin in the cytosol. hydrogen peroxide reductase (thioredoxin) (EC 1.11.1.7), encoded by SPN1041_RS03270.
Subsystem: ROS detoxification

- H2O + Peptide-L-methionine + Oxidized thioredoxin <-> Peptide-L-methionine (R)-S-oxide + Reduced thioredoxin in the cytosol. Peptide-methionine thioredoxin-disulfide S-oxidoreductase, encoded by SPN1041_RS02730 or SPN1041_RS01885.
Subsystem: Others

- H+ + NADPH + Oxidized thioredoxin <-> NADP+ + Reduced thioredoxin in the cytosol. Thioredoxin reductase (EC 1.8.1.9), encoded by SPN1041_RS06540 or SPN1041_RS02235.
Subsystem: Sulfur metabolism

- formaldehyde + D-xylulose 5-phosphate(2-) <-> glycerone + Glyceraldehyde 3-phosphate in the cytosol. D-Xylulose-5-phosphate:formaldehyde glycolaldehydetransferase, no gene assigned.
Subsystem: Methane metabolism

- ATP + D-glycerate -> 3-Phospho-D-glycerate + ADP + H+ in the cytosol. ATP:(R)-Glycerate 3-Phosphotransferase Ec:2.7.1.31, encoded by SPN1041_RS09920 or SPN1041_RS08710 or SPN1041_RS07080.
Subsystem: Unassigned